One subsystem of 2016_06_23_gapped_meoh_producing (austinmprince/SystemsBio), a genome-scale metabolic model of an organism or community that the file does not name: 8 reactions and 7 genes.

1. ATP:L-aspartate 4-phosphotransferase, EC 2.7.2.4
   H+ + ATP + L-Aspartate ⇌ ADP + 4-Phospho-L-aspartate  (cytosol)
   Genes: MMP1017

2. L-Aspartate-4-semialdehyde hydro-lyase (adding pyruvate and, EC 4.2.1.52
   L-Aspartate4-semialdehyde + Pyruvate → H+ + 2 H2O + Dihydrodipicolinate  (cytosol)
   Genes: MMP0576

3. 2,3,4,5-Tetrahydrodipicolinate:NADP+ oxidoreductase, EC 1.3.1.26
   H+ + NADPH + Dihydrodipicolinate → NADP + tetrahydrodipicolinate  (cytosol)
   Genes: MMP0923

4. Acetyl-CoA:L-2,3,4,5-tetrahydrodipicolinate N2-acetyltransferase, EC 2.3.1.89
   Acetyl-CoA + H2O + tetrahydrodipicolinate → CoA + L-2-Acetamido-6-oxopimelate  (cytosol)
   Genes: MMP0350

5. Acetyl-L,L-diaminopimelate aminotransferase, EC 2.6.1.-
   L-Glutamate + L-2-Acetamido-6-oxopimelate → 2-Oxoglutarate + N-acetyl-LL-2,6-diaminopimelate  (cytosol)
   Genes: MMP1072

6. N6-Acetyl-LL-2,6-diaminoheptanedioate amidohydrolase, EC 3.5.1.47
   H2O + N-acetyl-LL-2,6-diaminopimelate → Acetate + LL-2,6-Diaminopimelate  (cytosol)

7. LL-2,6-Diaminoheptanedioate 2-epimerase, EC 5.1.1.7
   LL-2,6-Diaminopimelate ⇌ meso-2,6-Diaminopimelate  (cytosol)
   Genes: MMP0917

8. meso-2,6-Diaminoheptanedioate carboxy-lyase, EC 4.1.1.20
   H+ + meso-2,6-Diaminopimelate → CO2 + L-Lysine  (cytosol)
   Genes: MMP1200

Genes: MMP0917, MMP1200, MMP1017, MMP0576, MMP0350, MMP1072, MMP0923

Subsystem: Lysine Biosynthesis DAP Pathway